Cardiolipin Biosynthesis CL(20:4(5Z,8Z,11Z,14Z)/18:2(9Z,12Z)/22:6(4Z,7Z,10Z,13Z,16Z,19Z)/18:2(9Z,12Z)) (SMP0029691, PW030568)

Organism: Homo sapiens
Category: Metabolic

Description:
Cardiolipin (CL) is an important component of the inner mitochondrial membrane where it constitutes about 20% of the total lipid composition. It is essential for the optimal function of numerous enzymes that are involved in mitochondrial energy metabolism. (Wikipedia) Cardiolipin biosynthesis occurs mainly in the mitochondria, but there also exists an alternative synthesis route for CDP-diacylglycerol that takes place in the endoplasmic reticulum. This second route may supplement this pathway. All membrane-localized enzymes are coloured dark green in the image. First, dihydroxyacetone phosphate (or glycerone phosphate) from glycolysis is used by the cytosolic enzyme glycerol-3-phosphate dehydrogenase [NAD(+)] to synthesize sn-glycerol 3-phosphate. Second, the mitochondrial outer membrane enzyme glycerol-3-phosphate acyltransferase esterifies an acyl-group to the sn-1 position of sn-glycerol 3-phosphate to form 1-acyl-sn-glycerol 3-phosphate (lysophosphatidic acid or LPA). Third, the enzyme 1-acyl-sn-glycerol-3-phosphate acyltransferase converts LPA into phosphatidic acid (PA or 1,2-diacyl-sn-glycerol 3-phosphate) by esterifying an acyl-group to the sn-2 position of the glycerol backbone. PA is then transferred to the inner mitochondrial membrane to continue cardiolipin synthesis. Fourth, magnesium-dependent phosphatidate cytidylyltransferase catalyzes the conversion of PA into CDP-diacylglycerol. Fifth, CDP-diacylglycerol--glycerol-3-phosphate 3-phosphatidyltransferase synthesizes phosphatidylglycerophosphate (PGP). Sixth, phosphatidylglycerophosphatase and protein-tyrosine phosphatase dephosphorylates PGP to form phosphatidylglycerol (PG). Last, cardiolipin synthase catalyzes the synthesis of cardiolipin by transferring a phosphatidyl group from a second CDP-diacylglycerol to PG. It requires a divalent metal cation cofactor.

Proteins:
Phosphatidate cytidylyltransferase 2 (CDS2, O95674); Cardiolipin synthase (CRLS1, Q9UJA2); CDP-diacylglycerol--glycerol-3-phosphate 3-phosphatidyltransferase, mitochondrial (PGS1, Q32NB8); Glycerol-3-phosphate acyltransferase 1, mitochondrial (GPAM, Q9HCL2); Glycerol-3-phosphate dehydrogenase [NAD(+)], cytoplasmic (GPD1, P21695); Phosphatidylglycerophosphatase and protein-tyrosine phosphatase 1 (PTPMT1, Q8WUK0); 1-acyl-sn-glycerol-3-phosphate acyltransferase epsilon (AGPAT5, Q9NUQ2)

Metabolites:
Arachidonyl-CoA; CDP-DG(20:4(5Z,8Z,11Z,14Z)/18:2(9Z,12Z)); CDP-DG(22:6(4Z,7Z,10Z,13Z,16Z,19Z)/18:2(9Z,12Z)); CL(20:4(5Z,8Z,11Z,14Z)/18:2(9Z,12Z)/22:6(4Z,7Z,10Z,13Z,16Z,19Z)/18:2(9Z,12Z)); Coenzyme A; Cytidine monophosphate; Cytidine triphosphate; Dihydroxyacetone phosphate; Glycerol 3-phosphate; Hydrogen Ion; LPA(20:4(5Z,8Z,11Z,14Z)/0:0); Linoleoyl-CoA; NAD; NADH; PA(20:4(5Z,8Z,11Z,14Z)/18:2(9Z,12Z)); PG(20:4(5Z,8Z,11Z,14Z)/18:2(9Z,12Z)); PGP(20:4(5Z,8Z,11Z,14Z)/18:2(9Z,12Z)); Phosphate; Pyrophosphate; Water

Reactions:
1. NADH + Dihydroxyacetone phosphate + Hydrogen Ion => NAD + Glycerol 3-phosphate; catalysed by Glycerol-3-phosphate dehydrogenase [NAD(+)], cytoplasmic (GPD1)
2. Arachidonyl-CoA + Glycerol 3-phosphate => Coenzyme A + LPA(20:4(5Z,8Z,11Z,14Z)/0:0); catalysed by Glycerol-3-phosphate acyltransferase 1, mitochondrial (GPAM)
3. Linoleoyl-CoA + LPA(20:4(5Z,8Z,11Z,14Z)/0:0) => PA(20:4(5Z,8Z,11Z,14Z)/18:2(9Z,12Z)) + Coenzyme A; catalysed by 1-acyl-sn-glycerol-3-phosphate acyltransferase epsilon (AGPAT5)
4. PA(20:4(5Z,8Z,11Z,14Z)/18:2(9Z,12Z)) + Cytidine triphosphate => CDP-DG(20:4(5Z,8Z,11Z,14Z)/18:2(9Z,12Z)) + Pyrophosphate; catalysed by Phosphatidate cytidylyltransferase 2 (CDS2); EC 2.7.7.41
5. CDP-DG(20:4(5Z,8Z,11Z,14Z)/18:2(9Z,12Z)) + Glycerol 3-phosphate => Cytidine monophosphate + PGP(20:4(5Z,8Z,11Z,14Z)/18:2(9Z,12Z)); catalysed by CDP-diacylglycerol--glycerol-3-phosphate 3-phosphatidyltransferase, mitochondrial (PGS1); EC 2.7.8.5
6. Water + PGP(20:4(5Z,8Z,11Z,14Z)/18:2(9Z,12Z)) => PG(20:4(5Z,8Z,11Z,14Z)/18:2(9Z,12Z)) + Phosphate; catalysed by Phosphatidylglycerophosphatase and protein-tyrosine phosphatase 1 (PTPMT1)
7. CDP-DG(22:6(4Z,7Z,10Z,13Z,16Z,19Z)/18:2(9Z,12Z)) + PG(20:4(5Z,8Z,11Z,14Z)/18:2(9Z,12Z)) => Cytidine monophosphate + CL(20:4(5Z,8Z,11Z,14Z)/18:2(9Z,12Z)/22:6(4Z,7Z,10Z,13Z,16Z,19Z)/18:2(9Z,12Z)); catalysed by Cardiolipin synthase (CRLS1)

Linked pathways:
Glycolysis via Dihydroxyacetone phosphate

References:
PMID 16678169, PMID 21173190, PMID 22409430, PMID 18238778, PMID 16460752, PMID 24549054, PMID 7772607, PMID 14702039, PMID 17974005